Citrate cycle (TCA cycle) in Geobacillus sp. (strain Y412MC52)
Subsystem of Path2Models BMID000000141119, a genome-scale metabolic model of Geobacillus sp. (strain Y412MC52). It holds 26 reactions and 47 genes.
The model assigns no subsystems; reactions are grouped by the KEGG pathway of their KEGG reaction, so a group may be only a fragment of its pathway. Arrows are two-way because the pipeline did not curate directions.

reaction | equation | compartment | EC | gene rule | PMID
MNXR5404_i: oxalosuccinate carboxy-lyase (2-oxoglutarate-forming) | H(+) + oxalatosuccinate(3-) <=> CO(2) + 2-oxoglutarate | intracellular | 1.1.1.41, 1.1.1.42, 4.1.1.- | GYMC52_2770 or MetaCyc_GH52_2864_MONOMER | -
MNXR3972_i: 2-oxoglutarate:ferredoxin oxidoreductase (decarboxylating) | 2 H(+) + CO(2) + 2 reduced ferredoxin + succinyl-CoA(5-) <=> CoA + 2 oxidized ferredoxin + 2-oxoglutarate | intracellular | 1.2.7.3 | GYMC52_1214 or GYMC52_1215 or GYMC52_0923 or GYMC52_0924 or GYMC52_0961 or GYMC52_2401 | -
MNXR59171_i: R00621 | 2 H(+) + 2-oxoglutarate + Thiamine diphosphate <=> CO(2) + 3-Carboxy-1-hydroxypropyl-ThPP | intracellular | 1.2.4.2 | GYMC52_0923 or GYMC52_0924 or GYMC52_0961 or GYMC52_1214 or GYMC52_1215 or GYMC52_2401 | -
MNXR59473_i: R03316 | [Dihydrolipoyllysine-residue succinyltransferase] S-succinyldihydrolipoyllysine + Thiamine diphosphate <=> 3-Carboxy-1-hydroxypropyl-ThPP + Enzyme N6-(lipoyl)lysine | intracellular | 1.2.4.2 | GYMC52_0923 or GYMC52_0924 or GYMC52_0961 or GYMC52_1214 or GYMC52_1215 or GYMC52_2401 | -
MNXR59470_i: R03270 | H(+) + [Dihydrolipoyllysine-residue acetyltransferase] S-acetyldihydrolipoyllysine + Thiamine diphosphate <=> 2-Hydroxyethyl-ThPP + Enzyme N6-(lipoyl)lysine | intracellular | 1.2.4.1 | GYMC52_0639 or GYMC52_0640 or GYMC52_0958 or GYMC52_0959 or GYMC52_1982 or GYMC52_1983 or GYMC52_3348 or GYMC52_3349 or GYMC52_0641 or GYMC52_0960 or GYMC52_0961 or GYMC52_2401 or GYMC52_3350 | -
MNXR59103_i: pyruvate:thiamin diphosphate acetaldehydetransferase (decarboxylating) | H(+) + H(+) + pyruvate + Thiamine diphosphate <=> CO(2) + 2-Hydroxyethyl-ThPP | intracellular | 1.2.4.1, 2.2.1.6, 4.1.1.1 | GYMC52_0639 or GYMC52_0640 or GYMC52_0958 or GYMC52_0959 or GYMC52_1982 or GYMC52_1983 or GYMC52_3348 or GYMC52_3349 or GYMC52_0374 or GYMC52_2697 or GYMC52_2698 or GYMC52_0641 or GYMC52_0960 or GYMC52_0961 or GYMC52_2401 or GYMC52_3350 or MetaCyc_GH52_713_MONOMER or MetaCyc_GH52_1033_MONOMER or MetaCyc_GH52_2072_MONOMER | -
MNXR4383_i: ATP:oxaloacetate carboxy-lyase (transphosphorylating;phosphoenolpyruvate-forming) | CO(2) + ADP + phosphoenolpyruvate <=> ATP + oxaloacetate | intracellular | 4.1.1.49 | GYMC52_2896 or MetaCyc_GH52_2990_MONOMER | -
MNXR1298_i: acetyl-CoA:oxaloacetate C-acetyltransferase (thioester-hydrolysing) | H2O + acetyl-CoA(4-) + oxaloacetate <=> H(+) + CoA + citrate | intracellular | 2.3.3.1, 2.3.3.3, 4.1.3.7 | GYMC52_2771 or MetaCyc_GH52_2865_MONOMER | -
MNXR443_i: citrate hydro-lyase (cis-aconitate-forming) | H2O + cis-aconitate(3-) <=> citrate | intracellular | 4.2.1.3, 4.2.1.4 | GYMC52_1266 or MetaCyc_GH52_1341_MONOMER | -
MNXR389_i: acetyl-CoA:oxaloacetate C-acetyltransferase [(pro-S)-carboxymethyl-forming, ADP-phosphorylating] | CoA + citrate + ATP <=> acetyl-CoA(4-) + oxaloacetate + ADP + phosphate | intracellular | 2.3.3.8, 4.1.3.6 | GYMC52_2771 | -
MNXR15075_i: acetyl-CoA:enzyme N6-(dihydrolipoyl)lysine S-acetyltransferase | dihydrolipoylprotein + acetyl-CoA(4-) <=> CoA + [Dihydrolipoyllysine-residue acetyltransferase] S-acetyldihydrolipoyllysine | intracellular | 2.3.1.12 | GYMC52_0641 or GYMC52_0960 or GYMC52_3350 or GYMC52_0639 or GYMC52_0640 or GYMC52_0958 or GYMC52_0959 or GYMC52_0961 or GYMC52_1982 or GYMC52_1983 or GYMC52_2401 or GYMC52_3348 or GYMC52_3349 | -
MNXR56605_i: pyruvate:ferredoxin 2-oxidoreductase (CoA-acetylating) | H(+) + CO(2) + reduced ferredoxin + acetyl-CoA(4-) <=> CoA + oxidized ferredoxin + pyruvate | intracellular | 1.2.7.-, 1.2.7.1 | GYMC52_0639 or GYMC52_0640 or GYMC52_0641 or GYMC52_0958 or GYMC52_0959 or GYMC52_0960 or GYMC52_0961 or GYMC52_1982 or GYMC52_1983 or GYMC52_2401 or GYMC52_3348 or GYMC52_3349 or GYMC52_3350 or MetaCyc_GH52_1290_MONOMER | -
MNXR4112_i: Pyruvate:carbon-dioxide ligase (ADP-forming) | pyruvate + ATP + bicarbonate <=> H(+) + oxaloacetate + ADP + phosphate | intracellular | 6.4.1.1 | GYMC52_0979 or MetaCyc_GH52_1054_MONOMER | -
MNXR3464_i: (S)-malate:NAD+ oxidoreductase | H(+) + NADH(2-) + oxaloacetate <=> NAD(+) + (S)-malate | intracellular | 1.1.1.299, 1.1.1.37, 1.1.1.38 | GYMC52_2769 or MetaCyc_GH52_1393_MONOMER | -
MNXR2338_i: (S)-malate hydro-lyase (fumarate-forming) | H2O + fumarate(2-) <=> (S)-malate | intracellular | 4.2.1.2 | GYMC52_0243 or GYMC52_0426 or MetaCyc_GH52_292_MONOMER | -
MNXR60456_i: enzyme N6-(dihydrolipoyl)lysine:NAD+ oxidoreductase | H(+) + NADH(2-) + Enzyme N6-(lipoyl)lysine <=> dihydrolipoylprotein + NAD(+) | intracellular | 1.8.1.4 | GYMC52_0961 or GYMC52_2401 or GYMC52_0923 or GYMC52_0924 or GYMC52_1214 or GYMC52_1215 or GYMC52_2398 or GYMC52_2399 or GYMC52_2400 or GYMC52_0639 or GYMC52_0640 or GYMC52_0641 or GYMC52_0958 or GYMC52_0959 or GYMC52_0960 or GYMC52_1982 or GYMC52_1983 or GYMC52_3348 or GYMC52_3349 or GYMC52_3350 | -
MNXR15076_i: succinyl-CoA:enzyme N6-(dihydrolipoyl)lysine S-succinyltransferase | dihydrolipoylprotein + succinyl-CoA(5-) <=> CoA + [Dihydrolipoyllysine-residue succinyltransferase] S-succinyldihydrolipoyllysine | intracellular | 2.3.1.61 | GYMC52_0924 or GYMC52_0923 or GYMC52_0961 or GYMC52_1214 or GYMC52_1215 or GYMC52_2401 | -
MNXR31728_i: Isocitrate:NAD+ oxidoreductase (decarboxylating) | NAD(+) + isocitrate(3-) <=> NADH(2-) + CO(2) + 2-oxoglutarate | intracellular | 1.1.1.286, 1.1.1.41 | GYMC52_2770 | -
MNXR55831_i: GTP:oxaloacetate carboxy-lyase (adding GTP;phosphoenolpyruvate-forming) | H(+) + oxaloacetate + GTP <=> CO(2) + GDP(2-) + phosphoenolpyruvate | intracellular | 4.1.1.32 | GYMC52_2896 | -
MNXR57656_i: ITP:oxaloacetate carboxy-lyase (adding ITP; phosphoenolpyruvate-forming) | H(+) + CO(2) + phosphoenolpyruvate + IDP <=> ITP(3-) + oxaloacetate | intracellular | 4.1.1.32, 4.1.1.49 | GYMC52_2896 | -
MNXR59181_i: Succinate:CoA ligase (IDP-forming) | H(+) + phosphate + IDP + succinyl-CoA(5-) <=> CoA + succinate(2-) + ITP(3-) | intracellular | 6.2.1.4 | GYMC52_1115 or GYMC52_1116 | -
MNXR4958_i: Succinate:CoA ligase (ADP-forming) | ADP + phosphate + succinyl-CoA(5-) <=> CoA + succinate(2-) + ATP | intracellular | 6.2.1.4, 6.2.1.5 | GYMC52_1115 or GYMC52_1116 | -
MNXR55927_i: Succinate:CoA ligase (GDP-forming) | H(+) + CoA + succinate(2-) + GTP <=> GDP(2-) + phosphate + succinyl-CoA(5-) | intracellular | 6.2.1.4 | GYMC52_1115 or GYMC52_1116 | -
MNXR35686_i: Succinate:ubiquinone oxidoreductase | succinate(2-) + Ubiquinone <=> Ubiquinol + fumarate(2-) | intracellular | 1.3.5.1 | GYMC52_2707 or GYMC52_2708 or GYMC52_2709 | -
MNXR35657_i: Isocitrate:NADP+ oxidoreductase | H(+) + oxalatosuccinate(3-) + NADPH <=> NADP(+) + isocitrate(3-) | intracellular | 1.1.1.42 | GYMC52_2770 | -
MNXR30609_i: isocitrate hydro-lyase (cis-aconitate-forming) | H2O + cis-aconitate(3-) <=> isocitrate(3-) | intracellular | 4.2.1.3 | GYMC52_1266 | -

Genes: GYMC52_0639, GYMC52_0640, GYMC52_0958, GYMC52_0959, GYMC52_1982, GYMC52_1983, GYMC52_3348, GYMC52_3349, GYMC52_0374, GYMC52_2697, GYMC52_2698, GYMC52_0641, GYMC52_0960, GYMC52_0961, GYMC52_2401, GYMC52_3350, MetaCyc_GH52_713_MONOMER, MetaCyc_GH52_1033_MONOMER, MetaCyc_GH52_2072_MONOMER, GYMC52_0923, GYMC52_0924, GYMC52_1214, GYMC52_1215, GYMC52_2398, GYMC52_2399, GYMC52_2400, GYMC52_2896, MetaCyc_GH52_2990_MONOMER, GYMC52_1115, GYMC52_1116, GYMC52_2770, MetaCyc_GH52_2864_MONOMER, GYMC52_0243, GYMC52_0426, MetaCyc_GH52_292_MONOMER, GYMC52_1266, MetaCyc_GH52_1341_MONOMER, GYMC52_2771, MetaCyc_GH52_2865_MONOMER, GYMC52_2769, MetaCyc_GH52_1393_MONOMER, GYMC52_0979, MetaCyc_GH52_1054_MONOMER, MetaCyc_GH52_1290_MONOMER, GYMC52_2707, GYMC52_2708, GYMC52_2709